Pathway: Folate transport and metabolism - Psychrobacter sp. PRwf-1
KEGG pathway prw04981
Organism: Psychrobacter sp. PRwf-1 (Prokaryotes > Bacteria > other Gammaproteobacteria > Psychrobacter)
The steps and any description are KEGG's general ones. This genome's genes are matched to them by orthology.
Class: Organismal Systems > Digestive system

## Genes
PsycPRwf_1976: 5-formyltetrahydrofolate cyclo-ligase [K01934; EC 6.3.3.2]
PsycPRwf_2332: dihydrofolate reductase [K00287; EC 1.5.1.3]
PsycPRwf_2083: serine hydroxymethyltransferase [K00600; EC 2.1.2.1]
PsycPRwf_2331: thymidylate synthase [K00560; EC 2.1.1.45]
PsycPRwf_0595: methionine synthase (B12-dependent) [K00548; EC 2.1.1.13]
